A KEGG organism pathway
Organism: Salmonella enterica subsp. enterica serovar Typhimurium T000240 (Prokaryotes > Bacteria > Enterobacteria > Salmonella)
Genes are placed on KEGG's reference pathway by orthology. The organism may not use every step.

[Interactions and regulation (reference wiring, genes placed by orthology)]
Sulfate/Thiosulfate is linked to the complex of STMDT12_C24600 [cysA] + cysW + STMDT12_C24620 [cysU] + STMDT12_C24630 [cysP] (relation type not given).
Orthophosphate is linked to the complex of pstB + pstA + pstC + STMDT12_C40190 [pstS] (relation type not given).
L-Lysine/L-Arginine/L-Ornithine is linked to the complex of STMDT12_C23770 [argT] + STMDT12_C23750 [hisQ] + STMDT12_C23740 [hisM] + STMDT12_C23730 [hisP] (relation type not given).
L-Glutamine is linked to the complex of glnQ + glnP + glnH (relation type not given).
L-Histidine is linked to the complex of STMDT12_C23730 [hisP] + STMDT12_C23750 [hisQ] + STMDT12_C23740 [hisM] + STMDT12_C23760 [hisJ] (relation type not given).
Lipopolysaccharide is linked to the complex of STMDT12_C07810 [wzt] + STMDT12_C07800 [wzm] (relation type not given).
L-Arginine is linked to the complex of artP + STMDT12_C09470 [artQ] + artM + STMDT12_C09480 [artI] + STMDT12_C09450 [artJ]/STMDT12_C44830 [artJ] (relation type not given).
L-Glutamate/L-Aspartate is linked to the complex of STMDT12_C07250 [gltL] + STMDT12_C07270 [gltJ] + STMDT12_C07260 [gltK] + STMDT12_C07280 [gltI] (relation type not given).
Spermidine/Putrescine is linked to the complex of potA + potB + potC + potD (relation type not given).
Thiamine is linked to the complex of thiQ + thiP + tbpA (relation type not given).
Molybdate is linked to the complex of STMDT12_C08310 [modF] + modC + modB + modA/STMDT12_C31960 [modA] (relation type not given).
L-Cystine is linked to the complex of STMDT12_C19720 [tcyC] + STMDT12_C19730 [tcyB] + STMDT12_C19750 [tcyA] (relation type not given).
Lipoprotein is linked to the complex of lolD + STMDT12_C12360 [lolC_E_F]/STMDT12_C12380 [lolC_E_F] (relation type not given).
Putrescine is linked to the complex of STMDT12_C09390 [potI] + potG + STMDT12_C09360 [potF] + STMDT12_C09380 [potH] (relation type not given).
2-Aminoethylphosphonate is linked to the complex of STMDT12_C04900 [phnV] + STMDT12_C04920 [phnT] + STMDT12_C04930 [phnS] + STMDT12_C04910 [phnU] (relation type not given).
Lipopolysaccharide is linked to the complex of STMDT12_C33770 [lptB] + STMDT12_C46070 [lptG] + STMDT12_C46060 [lptF] (relation type not given).
Heme is linked to the complex of STMDT12_C22760 [ccmA]/STMDT12_C39790 [ccmA] + STMDT12_C22750 [ccmB]/STMDT12_C39780 [ccmB] + STMDT12_C22740 [ccmC]/STMDT12_C39770 [ccmC] (relation type not given).
Maltose/Maltodextrin is linked to the complex of STMDT12_C43650 [malK] + malG + malF + malE (relation type not given).
Betaine/Choline/L-Proline is linked to the complex of STMDT12_C28630 [proV] + STMDT12_C28640 [proW] + proX (relation type not given).
Betaine/Choline/L-Proline is linked to the complex of STMDT12_C21850 [opuA]/STMDT12_C15050 [opuA] + STMDT12_C21840 [opuBD] group (STMDT12_C21840 [opuBD], STMDT12_C21860 [opuBD], STMDT12_C15060 [opuBD], STMDT12_C15080 [opuBD]) + STMDT12_C21870 [opuC]/STMDT12_C15070 [opuC] (relation type not given).
Galactose oligosaccharide/Cyclomaltodextrin/Maltodextrin is linked to STMDT12_C43650 [malK] (relation type not given).
L-Valine/L-Leucine/L-Isoleucine is linked to the complex of livF + livG + livM + STMDT12_C36180 [livH] + STMDT12_C36210 [livK]/STMDT12_C36190 [livK] (relation type not given).
Mannitol/D-Sorbitol is linked to STMDT12_C43650 [malK] (relation type not given).
D-Methionine is linked to the complex of metN/STMDT12_C05760 [metN] + STMDT12_C02480 [metI]/STMDT12_C05770 [metI] + metQ/STMDT12_C05750 [metQ] (relation type not given).
Oligopeptide is linked to the complex of STMDT12_C17650 [oppF] + oppD + STMDT12_C17670 [oppC] + oppB + STMDT12_C17010 [oppA]/STMDT12_C17690 [oppA] (relation type not given).
Dipeptide/Heme/5-Aminolevulinate is linked to the complex of dppF + dppD + STMDT12_C36850 [dppC] + STMDT12_C36860 [dppB] + STMDT12_C36870 [dppA] (relation type not given).
alpha,alpha-Trehalose/Maltose is linked to STMDT12_C43650 [malK] (relation type not given).
Glutathione is linked to the complex of STMDT12_C09030 [gsiA] + STMDT12_C09060 [gsiD] + STMDT12_C09050 [gsiC] + STMDT12_C09040 [gsiB] (relation type not given).
Phospholipid is linked to the complex of STMDT12_C33710 [mlaF] + STMDT12_C33700 [mlaE] + STMDT12_C33680 [mlaC] + STMDT12_C33690 [mlaD] + STMDT12_C33670 [mlaB] (relation type not given).
Vitamin B12 is linked to the complex of STMDT12_C13580 [btuD] + STMDT12_C13560 [btuC] + STMDT12_C02070 [btuF] (relation type not given).
Coelichelin/Fe-enterobactin is linked to the complex of STMDT12_C06560 [fepB] + STMDT12_C06540 [fepD] + STMDT12_C06520 [fepC] + STMDT12_C06530 [fepG] (relation type not given).
Fe(III)hydroxamate is linked to the complex of STMDT12_C01940 [fhuD] + STMDT12_C01950 [fhuB] + STMDT12_C01930 [fhuC] (relation type not given).
Zinc cation is linked to the complex of znuC + znuB + znuA (relation type not given).
Fe2+/Manganese is linked to the complex of STMDT12_C29110 [sitB]/STMDT12_C38630 [sitB] + STMDT12_C29130 [sitD]/STMDT12_C38610 [sitD] + STMDT12_C29120 [sitC]/STMDT12_C38620 [sitC] + STMDT12_C29100 [sitA]/STMDT12_C38640 [sitA] (relation type not given).
Methyl beta-D-galactoside is linked to the complex of STMDT12_C22100 [mglA] + mglC + STMDT12_C22110 [mglB] (relation type not given).
AI-2/D-Ribose/D-Xylose is linked to the complex of STMDT12_C40440 [rbsA] + rbsC + STMDT12_C40460 [rbsB] (relation type not given).
Cobalt ion is linked to the complex of STMDT12_C20430 [cbiQ] + STMDT12_C20450 [cbiM] + cbiO + STMDT12_C20440 [cbiN] (relation type not given).
Nickel is linked to the complex of STMDT12_C20430 [cbiQ] + STMDT12_C20450 [cbiM] + cbiO (relation type not given).
AI-2 is linked to the complex of STMDT12_C42210 [lsrA] + STMDT12_C42230 [lsrD] + STMDT12_C42220 [lsrC] + STMDT12_C42240 [lsrB] (relation type not given).
Biotin is linked to the complex of STMDT12_C31260 [ecfT] + STMDT12_C31270 [ecfA1] + STMDT12_C31280 [ecfA2] (relation type not given).
sn-Glycerol 3-phosphate is linked to the complex of ugpC/STMDT12_C38880 [ugpC] + STMDT12_C38860 [ugpE]/STMDT12_C36100 [ugpE] + STMDT12_C38850 [ugpA]/STMDT12_C36110 [ugpA] + STMDT12_C38890 [ugpB]/STMDT12_C36120 [ugpB] (relation type not given).

[Genes]
STMDT12_C24630: thiosulfate ABC transporter substrate binding protein [K02048]
STMDT12_C42100: sulfate/thiosulfate ABC transporter substrate binding protein [K23163]
STMDT12_C24620: sulfate/thiosulfate ABC transporter permease protein [K02046]
cysW (STMDT12_C24610): sulfate/thiosulfate ABC transporter permease protein [K02047]
STMDT12_C24600: sulfate/thiosulfate ABC transporter ATP-binding protein [K02045; EC 7.3.2.3]
modA (STMDT12_C08340): molybdate ABC transporter substrate binding protein [K02020]
STMDT12_C31960: molybdate ABC transporter substrate binding protein [K02020]
modB (STMDT12_C08350): molybdate ABC transporter permease protein [K02018]
modC (STMDT12_C08360): molybdate ABC transporter ATP-binding protein [K02017; EC 7.3.2.5]
STMDT12_C08310: putative molybdenum ABC transporter ATP-binding protein ModF [K05776]
tbpA (STMDT12_C01080): thiamine ABC transporter substrate binding protein [K02064]
thiP (STMDT12_C01070): thiamine ABC transporter permease protein [K02063]
thiQ (STMDT12_C01060): thiamine ABC transporter ATP-binding protein [K02062; EC 7.6.2.15]
potD (STMDT12_C12410): spermidine/putrescine ABC transporter substrate binding protein [K11069]
potC (STMDT12_C12420): spermidine/putrescine ABC transporter permease protein [K11070]
potB (STMDT12_C12440): spermidine/putrescine ABC transporter permease protein [K11071]
potA (STMDT12_C12450): putrescine/spermidine ABC transporter ATP-binding protein [K11072; EC 7.6.2.11]
STMDT12_C09360: putrescine ABC transporter dubstrate binding protein [K11073]
STMDT12_C09390: putrescine ABC transporter permease protein [K11074]
STMDT12_C09380: putrescine ABC transporter permease protein [K11075]
potG (STMDT12_C09370): putrescine ABC transporter ATP-binding protein [K11076; EC 7.6.2.16]
STMDT12_C04930: 2-aminoethylphosphonate transporter [K11081]
STMDT12_C04900: 2-aminoethylphosphonate ABC transporter permease protein PhnV [K11082]
STMDT12_C04910: putative 2-aminoethylphosphonate ABC transporter permease protein [K11083]
STMDT12_C04920: 2-aminoethylphosphonate transporter [K11084]
proX (STMDT12_C28650): glycine betaine ABC transporter substrate binding protein [K02002]
STMDT12_C28640: glycine betaine ABC transporter permease protein [K02001]
STMDT12_C28630: glycine betaine ABC transporter ATP-binding protein [K02000; EC 7.6.2.9]
STMDT12_C21870: amine ABC transporter substrate binding protein [K05845]
STMDT12_C15070: putative ABC transporter substrate binding protein [K05845]
STMDT12_C21840: putative proline/glycine betaine ABC transporter permease protein [K05846]
STMDT12_C21860: hypothetical protein [K05846]
STMDT12_C15060: putative ABC transporter permease protein [K05846]
STMDT12_C15080: ABC transporter permease protein [K05846]
STMDT12_C21850: glycine betaine/carnitine/choline ABC transporter ATP-binding protein opuCA [K05847; EC 7.6.2.9]
STMDT12_C15050: proline/glycine betaine transporter [K05847; EC 7.6.2.9]
malE (STMDT12_C43640): maltose ABC transporter substrate binding protein [K10108]
malF (STMDT12_C43630): maltose ABC transporter permease protein [K10109]
malG (STMDT12_C43620): maltose ABC transporter permease protein [K10110]
STMDT12_C43650: maltose ABC transporter ATP-binding protein [K10111; EC 7.5.2.-]
STMDT12_C33680: toluene tolerance protein Ttg2D [K07323]
STMDT12_C33690: Mce family protein [K02067]
STMDT12_C33700: toluene ABC transporter permease protein [K02066]
STMDT12_C33670: putative anti-sigma factor antagonist [K07122]
STMDT12_C33710: putative ABC transporter ATP-binding protein YrbF [K02065]
STMDT12_C40460: D-ribose ABC transporter substrate binding protein RbsB [K10439]
rbsC (STMDT12_C40450): ribose ABC transporter permease protein [K10440]
STMDT12_C40440: D-ribose ABC transporter ATP-binding protein [K10441; EC 7.5.2.7]
STMDT12_C40430: D-ribose pyranase [K06726; EC 5.4.99.62]
STMDT12_C22110: D-galactose ABC transporter substrate binding protein [K10540]
mglC (STMDT12_C22090): beta-methylgalactoside ABC transporter permease protein [K10541]
STMDT12_C22100: galactose/methyl galaxtoside ABC transporter ATP-binding protein [K10542; EC 7.5.2.11]
STMDT12_C38890: glycerol-3-phosphate-binding periplasmic protein precursor [K05813]
STMDT12_C36120: glycerol-3-phosphate ABC transporter substrate binding protein [K05813]
STMDT12_C38850: SN-glycerol-3-phosphate transport system permease protein ugpA [K05814]
STMDT12_C36110: glycerol-3-phosphate ABC transporter permease protein [K05814]
STMDT12_C38860: L-arabinose transport system permease protein araQ [K05815]
STMDT12_C36100: glycerol-3-phosphate ABC transporter permease protein [K05815]
STMDT12_C38880: SN-glycerol-3-phosphate transport ATP-binding protein [K05816; EC 7.6.2.10]
ugpC (STMDT12_C36090): glycerol-3-phosphate ABC transporter ATP-binding protein [K05816; EC 7.6.2.10]
STMDT12_C40190: phosphate ABC transporter substrate binding protein PstS [K02040]
pstC (STMDT12_C40180): phosphate ABC transporter permease protein PstC [K02037]
pstA (STMDT12_C40170): phosphate transporter permease subunit PtsA [K02038]
pstB (STMDT12_C40160): phosphate ABC transporter ATP-binding protein [K02036; EC 7.3.2.1]
STMDT12_C23770: lysine/arginine/ornithine ABC transporter substrate binding protein [K10013]
STMDT12_C23740: histidine ABC transporter permease protein HisM [K10015]
STMDT12_C23750: histidine ABC transporter permease protein [K10016]
STMDT12_C23730: histidine/lysine/arginine/ornithine ABC transporter substrate binding protein [K10017; EC 7.4.2.1]
STMDT12_C23760: histidine ABC transporter ATP-binding protein [K10014]
glnH (STMDT12_C08840): glutamine ABC transporter substrate binding protein [K10036]
glnP (STMDT12_C08830): glutamine ABC transporter permease protein [K10037]
glnQ (STMDT12_C08820): glutamine ABC transporter ATP-binding protein [K10038; EC 7.4.2.1]
STMDT12_C09450: arginine ABC transporter substrate binding protein ArtJ [K09996]
STMDT12_C44830: arginine ABC transporter substrate binding protein [K09996]
STMDT12_C09480: arginine ABC transporter substrate binding protein ArtI [K09997]
artM (STMDT12_C09460): arginine ABC transporter permease protein ArtM [K09998]
STMDT12_C09470: arginine ABC transporter permease protein ArtQ [K09999]
artP (STMDT12_C09490): arginine ABC transporter ATP-binding protein [K10000; EC 7.4.2.1]
STMDT12_C07280: glutamate/aspartate ABC transporter substrate binding protein [K10001]
STMDT12_C07260: glutamate/aspartate ABC transporter permease protein GltK [K10002]
STMDT12_C07270: glutamate/aspartate ABC transporter permease protein GltJ [K10003]
STMDT12_C07250: glutamate/aspartate ABC transporter ATP-binding protein GltL [K10004; EC 7.4.2.1]
STMDT12_C19750: cystine transporter subunit [K02424]
STMDT12_C19730: amine ABC transporter permease protein [K10009]
STMDT12_C19720: putative amino-acid ABC transporter ATP-binding protein YecC [K10010; EC 7.4.2.1]
STMDT12_C36210: leucine-specific binding protein [K01999]
STMDT12_C36190: leucine-specific binding protein [K01999]
STMDT12_C36180: branched-chain amino acid ABC transporter permease protein LivH [K01997]
livM (STMDT12_C36170): leucine/isoleucine/valine ABC transporter permease protein [K01998]
livG (STMDT12_C36160): leucine/isoleucine/valine ABC transporter ATP-binding protein [K01995]
livF (STMDT12_C36150): leucine/isoleucine/valine ABC transporter ATP-binding protein [K01996]
metQ (STMDT12_C02470): DL-methionine ABC transporter substrate binding protein [K02073]
STMDT12_C05750: lipoprotein [K02073]
STMDT12_C02480: DL-methionine ABC transporter permease protein [K02072]
STMDT12_C05770: ABC transporter permease protein [K02072]
metN (STMDT12_C02490): DL-methionine ABC transporter ATP-binding protein [K02071]
STMDT12_C05760: methionine import ABC transporter ATP-binding protein MetN 2 [K02071]
STMDT12_C17010: periplasmic murein tripeptide transport protein [K15580]
STMDT12_C17690: periplasmic oligopeptide-binding protein [K15580]
oppB (STMDT12_C17680): oligopeptide ABC transporter permease protein OppB [K15581]
STMDT12_C17670: oligopeptide ABC transporter permease protein OppC [K15582]
oppD (STMDT12_C17660): oligopeptide ABC transporter ATP-binding protein OppD [K15583]
STMDT12_C17650: oligopeptide ABC transporter ATP-binding protein OppF [K10823]
STMDT12_C36870: dipeptide ABC transporter substrate binding protein [K12368]
STMDT12_C36860: dipeptide ABC transporter permease protein [K12369]
STMDT12_C36850: dipeptide ABC transporter permease protein [K12370]
dppD (STMDT12_C36840): dipeptide ABC transporter ATP-binding protein [K12371]
dppF (STMDT12_C36830): dipeptide ABC transporter ATP-binding protein [K12372]
STMDT12_C17140: peptide ABC transporter substrate binding protein SapA [K19226]
STMDT12_C17150: peptide ABC transporter permease protein SapB [K19227]
STMDT12_C17160: hypothetical protein [K19228]
STMDT12_C17170: peptide ABC transporter ATP-binding protein [K19229]
STMDT12_C17180: peptide ABC transporter ATP-binding protein SapF [K19230]
STMDT12_C09040: putative ABC transporter substrate binding protein [K13889]
STMDT12_C09050: ABC transporter permease protein YddR [K13890]
STMDT12_C09060: glutathione ABC transporter permease protein GsiD [K13891]
STMDT12_C09030: glutathione ABC transporter ATP-binding protein [K13892]
STMDT12_C22360: putative ABC transporter substrate binding protein [K13893]
STMDT12_C22370: ABC transporter permease protein YejB [K13894]
STMDT12_C22380: putative dipeptide/oligopeptide/nickel ABC transporter permease protein [K13895]
STMDT12_C22390: putative ABC transporter ATP-binding protein [K13896]
STMDT12_C06560: iron-enterobactin ABC transporter substrate binding protein [K23185]
STMDT12_C06540: iron-enterobactin ABC transporter permease protein [K23186]
STMDT12_C06530: iron-enterobactin ABC transporter permease protein [K23187]
STMDT12_C06520: iron-enterobactin ABC transporter ATP-binding protein [K23188; EC 7.2.2.17, 7.2.2.-]
STMDT12_C01940: iron-hydroxamate ABC transporter substrate binding protein [K23227]
STMDT12_C01950: iron-hydroxamate ABC transporter permease protein [K23228]
STMDT12_C01930: iron-hydroxamate ABC transporter ATP-binding protein [K10829; EC 7.2.2.16]
STMDT12_C02070: vtamin B12 ABC transporter periplasmic binding protein BtuF [K06858]
STMDT12_C13560: vtamin B12 ABC transporter permease protein [K06073]
STMDT12_C13580: vitamin B12 ABC transporter ATP-binding protein [K06074; EC 7.6.2.8]
znuA (STMDT12_C19160): high-affinity zinc ABC transporter substrate binding protein [K09815]
znuB (STMDT12_C19180): high-affinity zinc ABC transporter permease protein [K09816]
znuC (STMDT12_C19170): high-affinity zinc ABC transporter ATP-binding protein [K09817; EC 7.2.2.20]
STMDT12_C29100: periplasmic chelated iron-binding protein YfeA [K11604]
STMDT12_C38640: SitA [K11604]
STMDT12_C29120: iron transport protein, inner membrane component [K11605]
STMDT12_C38620: SitC [K11605]
STMDT12_C29130: chelated iron ABC transporter permease protein YfeD [K11606]
STMDT12_C38610: SitD [K11606]
STMDT12_C29110: iron transport protein, ATP-binding component [K11607]
STMDT12_C38630: SitB [K11607]
STMDT12_C20440: cobalt transport protein CbiN [K02009]
STMDT12_C20450: cobalamin biosynthesis protein CbiM [K02007]
STMDT12_C20430: vitamin B12 biosynthesis protein [K02008]
cbiO (STMDT12_C20420): cobalt transporter ATP-binding subunit [K02006]
STMDT12_C31260: hypothetical protein [K16785]
STMDT12_C31270: hypothetical protein [K16786; EC 7.-.-.-]
STMDT12_C31280: putative cobalt ABC transporter ATP-binding protein [K16787; EC 7.-.-.-]
STMDT12_C42240: hypothetical protein [K10555]
STMDT12_C42220: putative ABC transporter permease protein [K10556]
STMDT12_C42230: putative sugar transport protein [K10557]
STMDT12_C42210: putative ABC transporter ATP-binding protein ego [K10558]
STMDT12_C07800: O-antigen ABC transporter permease protein [K09690]
STMDT12_C07810: putative polysaccharide ABC transporter ATP-binding protein [K09691; EC 7.5.2.14]
STMDT12_C12360: outer membrane-specific lipoprotein transporter subunit LolC [K09808]
STMDT12_C12380: outer membrane-specific lipoprotein transporter subunit LolE [K09808]
lolD (STMDT12_C12370): lipoprotein ABC transporter ATP-binding protein [K09810; EC 7.6.2.-]
STMDT12_C22730: heme exporter protein D [K02196]
STMDT12_C39760: heme exporter protein D [K02196]
STMDT12_C22740: heme exporter protein [K02195]
STMDT12_C39770: heme exporter protein [K02195]
STMDT12_C22750: heme exporter protein B1 [K02194]
STMDT12_C39780: heme exporter protein B1 [K02194]
STMDT12_C22760: cytochrome c biogenesis protein CcmA [K02193; EC 7.6.2.5]
STMDT12_C39790: cytochrome c biogenesis protein CcmA [K02193; EC 7.6.2.5]
STMDT12_C46060: putative permease [K07091]
STMDT12_C46070: inner membrane protein YjgQ [K11720]
STMDT12_C33770: putative ABC transporter ATP-binding protein YhbG [K06861; EC 7.5.2.5]
ftsX (STMDT12_C36230): cell division protein FtsX [K09811]
STMDT12_C36240: cell division protein FtsE [K09812]
STMDT12_C10010: lipid ABC transporter ATP-binding/permease protein [K11085; EC 7.5.2.6]
STMDT12_C05240: putative multidrug ABC transporter permease/ATP-binding protein [K18889]
STMDT12_C05250: putative multidrug ABC transporter permease/ATP-binding protein [K18890]
STMDT12_C28280: putative ABC transporter permease/ATP-binding protein [K18895]
STMDT12_C27440: putative ABC transporter permease/ATP-binding protein [K12541]
STMDT12_C43970: putative type I secretion protein [K12541]
STMDT12_C09750: cysteine/glutathione ABC transporter permease/ATP-binding protein [K16012]
STMDT12_C09760: cysteine/glutathione ABC transporter permease/ATP-binding protein [K16013]
STMDT12_C09630: macrolide ABC transporter ATP-binding/permease protein [K05685; EC 7.6.2.-]
STMDT12_C22850: multidrug ABC transporter permease/ATP-binding protein [K06159]

[Compounds on the reference map, across all species]
Orthophosphate; L-Glutamate; D-Glucose; Heme; Manganese; Glycine; Zinc cation; L-Alanine; L-Lysine; L-Aspartate; Glutathione; Sulfate; L-Arginine; L-Glutamine; L-Serine; Copper; L-Ornithine; L-Phenylalanine; Urea; Nitrite; Sucrose; sn-Glycerol 3-phosphate; D-Fructose; Oligopeptide; Dipeptide; Choline; Glycerol; Biotin; D-Ribose; L-Leucine; Putrescine; L-Histidine; myo-Inositol; N-Acetyl-D-glucosamine; L-Proline; L-Amino acid; D-Mannose; Cobalt ion; D-Xylose; L-Valine; Cellobiose; L-Threonine; Maltose; Adenosine; Lactose; Nitrate; Taurine; Riboflavin; L-Arabinose; HCO3-; Nickel; Inosine; Uridine; Spermidine; Thiosulfate; Deoxyguanosine; D-Galacturonate; Lipopolysaccharide; Thiamine; Xylitol; Guanosine; Mannitol; L-Isoleucine; 5-Aminolevulinate; Pectate; Cytidine; Carnitine; L-Cystine; Raffinose; Erythritol; Deoxyuridine; Deoxyadenosine; Betaine; D-Sorbitol; D-Methionine; Phospholipid; Deoxycytidine; Choline sulfate; Cyclomaltodextrin; alpha,alpha-Trehalose; Orthophosphoric monoester; Hydroxyproline; Inositol 1-phosphate; 4-Trimethylammoniobutanoate; 4-Amino-5-hydroxymethyl-2-methylpyrimidine; Sodium cation; Cyanate; D-Allose; Phthalate; Xylobiose; Bacitracin; Chitobiose; Nopaline; D-Rhamnose; Xanthosine; Lipoprotein; Maltotriose; Maltodextrin; Oleandomycin; Isomaltotriose; Digalacturonate; 2-Aminoethylphosphonate; Galactose oligosaccharide; Methyl beta-D-galactoside; (E)-4-(Trimethylammonio)but-2-enoate; Octopine; Ciprofloxacin; Melibiose; Deoxyinosine; Vitamin B12; Fe(III)hydroxamate; Fe(III)dicitrate; Fe-enterobactin; Molybdate; Norfloxacin; Capsular polysaccharide; Lipo-oligosaccharide; Teichoic acid; Hemine; Sparfloxacin; Moxifloxacin; Polymyxin B; Colistin sulfate; Fe2+; Fe3+; Alkanesulfonate; Coelichelin; AI-2; Mannopine; Nickel(2+); N-Formyl-4-amino-5-aminomethyl-2-methylpyrimidine; alpha-1,5-L-Arabinobiose; alpha-1,5-L-Arabinotriose; alpha-1,5-L-Arabinotetraose; Aldotetraouronic acid; Tungstate; D-Galactofuranose; S-Methyl-L-cysteine; Maltotetraose

Name of this pathway: ABC transporters - Salmonella enterica subsp. enterica serovar Typhimurium T000240
KEGG pathway sem02010
Class: Environmental Information Processing > Membrane transport

The ATP-binding cassette (ABC) transporters form one of the largest known protein families, and are widespread in bacteria, archaea, and eukaryotes. They couple ATP hydrolysis to active transport of a wide variety of substrates such as ions, sugars, lipids, sterols, peptides, proteins, and drugs. The structure of a prokaryotic ABC transporter usually consists of three components; typically two integral membrane proteins each having six transmembrane segments, two peripheral proteins that bind and hydrolyze ATP, and a periplasmic (or lipoprotein) substrate-binding protein. Many of the genes for the three components form operons as in fact observed in many bacterial and archaeal genomes. On the other hand, in a typical eukaryotic ABC transporter, the membrane spanning protein and the ATP-binding protein are fused, forming a multi-domain protein with the membrane-spanning domain (MSD) and the nucleotide-binding domain (NBD).
